A KEGG organism pathway
Organism: Bartonella bacilliformis (Prokaryotes > Bacteria > Alphaproteobacteria > Bartonella) (part 3 of 4)
Projected from a reference pathway through KEGG orthologs, so not all of it need apply to this organism.

Reaction sequence 30 (genes listed for only part of it)
Step 4: 4-(Cytidine 5'-diphospho)-2-C-methyl-D-erythritol <=> 2-Phospho-4-(cytidine 5'-diphospho)-2-C-methyl-D-erythritol. 4-(Cytidine 5'-diphospho)-2-C-methyl-D-erythritol + ATP <=> 2-Phospho-4-(cytidine 5'-diphospho)-2-C-methyl-D-erythritol + ADP (R05634, EC 2.7.1.148). Catalysed by 4-diphosphocytidyl-2-C-methyl-D-erythritol kinase: ispE (BARBAKC583_0387).
Step 5: 2-Phospho-4-(cytidine 5'-diphospho)-2-C-methyl-D-erythritol <=> 2-C-Methyl-D-erythritol 2,4-cyclodiphosphate. 2-Phospho-4-(cytidine 5'-diphospho)-2-C-methyl-D-erythritol <=> 2-C-Methyl-D-erythritol 2,4-cyclodiphosphate + CMP (R05637, EC 4.6.1.12). Catalysed by 2-C-methyl-D-erythritol 4-phosphate cytidylyltransferase / 2-C-methyl-D-erythritol 2,4-cyclodiphosphate synthase: ispDF.
Step 6: 2-C-Methyl-D-erythritol 2,4-cyclodiphosphate <=> 1-Hydroxy-2-methyl-2-butenyl 4-diphosphate. 2-C-Methyl-D-erythritol 2,4-cyclodiphosphate + 2 Reduced ferredoxin <=> 1-Hydroxy-2-methyl-2-butenyl 4-diphosphate + H2O + 2 Oxidized ferredoxin (R08689, EC 1.17.7.1). Catalysed by (E)-4-hydroxy-3-methylbut-2-enyl-diphosphate synthase: ispG (BARBAKC583_0119). Alternatively: 1-Hydroxy-2-methyl-2-butenyl 4-diphosphate + H2O + Oxidized flavodoxin <=> 2-C-Methyl-D-erythritol 2,4-cyclodiphosphate + Reduced flavodoxin (R10859, EC 1.17.7.3). Catalysed by (E)-4-hydroxy-3-methylbut-2-enyl-diphosphate synthase: ispG.
Step 7: 1-Hydroxy-2-methyl-2-butenyl 4-diphosphate <=> Isopentenyl diphosphate. 1-Hydroxy-2-methyl-2-butenyl 4-diphosphate + 2 Reduced ferredoxin + 2 H+ <=> Isopentenyl diphosphate + 2 Oxidized ferredoxin + H2O (R05884, EC 1.17.7.4). Catalysed by 4-hydroxy-3-methylbut-2-en-1-yl diphosphate reductase: ispH (BARBAKC583_0406).
Step 8: Isopentenyl diphosphate <=> Dimethylallyl diphosphate. Reaction R01123. No gene is listed for this step.

Reaction sequence 31 (genes listed for only part of it)
Step 1: Phosphoenolpyruvate + D-Erythrose 4-phosphate <=> 2-Dehydro-3-deoxy-D-arabino-heptonate 7-phosphate. Phosphoenolpyruvate + D-Erythrose 4-phosphate + H2O <=> 2-Dehydro-3-deoxy-D-arabino-heptonate 7-phosphate + Orthophosphate (R01826, EC 2.5.1.54). Catalysed by 3-deoxy-7-phosphoheptulonate synthase: BARBAKC583_0605.
Step 2: 2-Dehydro-3-deoxy-D-arabino-heptonate 7-phosphate <=> 3-Dehydroquinate. 2-Dehydro-3-deoxy-D-arabino-heptonate 7-phosphate <=> 3-Dehydroquinate + Orthophosphate (R03083, EC 4.2.3.4). Catalysed by 3-dehydroquinate synthase: aroB (BARBAKC583_0037).
Step 3: 3-Dehydroquinate <=> 3-Dehydroshikimate. 3-Dehydroquinate <=> 3-Dehydroshikimate + H2O (R03084, EC 4.2.1.10). Catalysed by 3-dehydroquinate dehydratase II: aroQ (BARBAKC583_1276).
Step 4: 3-Dehydroshikimate <=> Shikimate. Reaction R02413. No gene is listed for this step.
Step 5: Shikimate <=> Shikimate 3-phosphate. ATP + Shikimate <=> ADP + Shikimate 3-phosphate (R02412, EC 2.7.1.71). Catalysed by shikimate kinase: aroK (BARBAKC583_0038).
Step 6: Shikimate 3-phosphate <=> 5-O-(1-Carboxyvinyl)-3-phosphoshikimate. Phosphoenolpyruvate + Shikimate 3-phosphate <=> Orthophosphate + 5-O-(1-Carboxyvinyl)-3-phosphoshikimate (R03460, EC 2.5.1.19). Catalysed by 3-phosphoshikimate 1-carboxyvinyltransferase: aroA (BARBAKC583_1303).
Step 7: 5-O-(1-Carboxyvinyl)-3-phosphoshikimate <=> Chorismate. 5-O-(1-Carboxyvinyl)-3-phosphoshikimate <=> Chorismate + Orthophosphate (R01714, EC 4.2.3.5). Catalysed by chorismate synthase: aroC (BARBAKC583_0397).

Reaction sequence 32
Step 1: L-Glutamine <=> Carbamoyl phosphate. 2 ATP + L-Glutamine + HCO3- + H2O <=> 2 ADP + Orthophosphate + L-Glutamate + Carbamoyl phosphate (R00575, EC 6.3.5.5). Catalysed by carbamoyl-phosphate synthase large subunit: carB (BARBAKC583_0975); carbamoyl-phosphate synthase small subunit: carA (BARBAKC583_0972).
Step 2: Carbamoyl phosphate <=> N-Carbamoyl-L-aspartate. Carbamoyl phosphate + L-Aspartate <=> Orthophosphate + N-Carbamoyl-L-aspartate (R01397, EC 2.1.3.2). Catalysed by aspartate carbamoyltransferase catalytic subunit: pyrB (BARBAKC583_0839).
Step 3: N-Carbamoyl-L-aspartate <=> (S)-Dihydroorotate. (S)-Dihydroorotate + H2O <=> N-Carbamoyl-L-aspartate (R01993, EC 3.5.2.3). Catalysed by dihydroorotase: BARBAKC583_0480, BARBAKC583_0840.
Step 4: (S)-Dihydroorotate <=> Orotate. (S)-Dihydroorotate + Quinone <=> Orotate + Hydroquinone (R01868, EC 1.3.5.2). Catalysed by dihydroorotate dehydrogenase: pyrD (BARBAKC583_0293).
Step 5: Orotate + 5-Phospho-alpha-D-ribose 1-diphosphate <=> Orotidine 5'-phosphate. Orotidine 5'-phosphate + Diphosphate <=> Orotate + 5-Phospho-alpha-D-ribose 1-diphosphate (R01870, EC 2.4.2.10). Catalysed by orotate phosphoribosyltransferase: pyrE (BARBAKC583_0469).
Step 6: Orotidine 5'-phosphate <=> UMP. Orotidine 5'-phosphate <=> UMP + CO2 (R00965, EC 4.1.1.23). Catalysed by orotidine-5'-phosphate decarboxylase: pyrF (BARBAKC583_1044).

Reaction sequence 33 (genes listed for only part of it)
Step 1: Chorismate <=> 4-Hydroxybenzoate. 4-Hydroxybenzoate + Pyruvate <=> Chorismate (R01302, EC 4.1.3.40). Catalysed by chorismate lyase: ubiC (BARBAKC583_0971).
Step 2: 4-Hydroxybenzoate + all-trans-Polyprenyl diphosphate <=> 4-Hydroxy-3-polyprenylbenzoate. all-trans-Polyprenyl diphosphate + 4-Hydroxybenzoate <=> 4-Hydroxy-3-polyprenylbenzoate + Diphosphate (R05000, EC 2.5.1.39). Catalysed by 4-hydroxybenzoate polyprenyltransferase: ubiA (BARBAKC583_0393).
Step 3: 4-Hydroxy-3-polyprenylbenzoate <=> 2-Polyprenylphenol. Reaction R04985. No gene is listed for this step.
Step 4: 2-Polyprenylphenol <=> 2-Polyprenyl-6-hydroxyphenol. Reaction R08768. No gene is listed for this step.
Step 5: 2-Polyprenyl-6-hydroxyphenol <=> 2-Polyprenyl-6-methoxyphenol. 2-Polyprenyl-6-hydroxyphenol + S-Adenosyl-L-methionine <=> 2-Polyprenyl-6-methoxyphenol + S-Adenosyl-L-homocysteine (R08769, EC 2.1.1.222). Catalysed by 2-polyprenyl-6-hydroxyphenyl methylase / 3-demethylubiquinone-9 3-methyltransferase: ubiG (BARBAKC583_0369).
Step 6: 2-Polyprenyl-6-methoxyphenol <=> 2-Methoxy-6-all-trans-polyprenyl-1,4-benzoquinol. 2-Polyprenyl-6-methoxyphenol + Oxygen <=> 2-Methoxy-6-all-trans-polyprenyl-1,4-benzoquinol + H2O (R12658, EC 1.14.13.-). Catalysed by 2-octaprenyl-6-methoxyphenol hydroxylase: BARBAKC583_0092, BARBAKC583_0816.
Step 7: 2-Methoxy-6-all-trans-polyprenyl-1,4-benzoquinol <=> 5-Methoxy-2-methyl-3-(all-trans-polyprenyl)benzene-1,4-diol. S-Adenosyl-L-methionine + 2-Methoxy-6-all-trans-polyprenyl-1,4-benzoquinol <=> S-Adenosyl-L-homocysteine + 5-Methoxy-2-methyl-3-(all-trans-polyprenyl)benzene-1,4-diol (R09737, EC 2.1.1.201). Catalysed by demethylmenaquinone methyltransferase / 2-methoxy-6-polyprenyl-1,4-benzoquinol methylase: ubiE (BARBAKC583_1347).
Step 8: 5-Methoxy-2-methyl-3-(all-trans-polyprenyl)benzene-1,4-diol <=> 3-Demethylubiquinol. Reaction R12067. No gene is listed for this step.
Step 9: 3-Demethylubiquinol <=> Ubiquinol. S-Adenosyl-L-methionine + 3-Demethylubiquinol <=> S-Adenosyl-L-homocysteine + Ubiquinol (R12657, EC 2.1.1.64). Catalysed by 2-polyprenyl-6-hydroxyphenyl methylase / 3-demethylubiquinone-9 3-methyltransferase: ubiG.

Reaction sequence 34 (genes listed for only part of it)
Step 1: D-Erythrose 4-phosphate <=> 4-Phospho-D-erythronate. Reaction R01825. No gene is listed for this step.
Step 2: 4-Phospho-D-erythronate <=> 2-Oxo-3-hydroxy-4-phosphobutanoate. Reaction R04210. No gene is listed for this step.
Step 3: 2-Oxo-3-hydroxy-4-phosphobutanoate <=> O-Phospho-4-hydroxy-L-threonine. O-Phospho-4-hydroxy-L-threonine + 2-Oxoglutarate <=> 2-Oxo-3-hydroxy-4-phosphobutanoate + L-Glutamate (R05085, EC 2.6.1.52). Catalysed by phosphoserine aminotransferase: BARBAKC583_0271.
Step 4: O-Phospho-4-hydroxy-L-threonine <=> 2-Amino-3-oxo-4-phosphonooxybutyrate. O-Phospho-4-hydroxy-L-threonine + NAD+ <=> 2-Amino-3-oxo-4-phosphonooxybutyrate + NADH + H+ (R05681, EC 1.1.1.262). Catalysed by 4-hydroxythreonine-4-phosphate dehydrogenase: pdxA (BARBAKC583_0504).
Step 5: 2-Amino-3-oxo-4-phosphonooxybutyrate <=> 3-Amino-2-oxopropyl phosphate. 2-Amino-3-oxo-4-phosphonooxybutyrate <=> 3-Amino-2-oxopropyl phosphate + CO2 (R07406, EC 1.1.1.262). Catalysed by 4-hydroxythreonine-4-phosphate dehydrogenase: pdxA.
Step 6: 3-Amino-2-oxopropyl phosphate <=> Pyridoxine phosphate. 3-Amino-2-oxopropyl phosphate + 1-Deoxy-D-xylulose 5-phosphate <=> Pyridoxine phosphate + Orthophosphate + 2 H2O (R05838, EC 2.6.99.2). Catalysed by pyridoxine 5-phosphate synthase: BARBAKC583_0918.
Step 7: Pyridoxine phosphate <=> Pyridoxal phosphate. Pyridoxine phosphate + Oxygen <=> Hydrogen peroxide + Pyridoxal phosphate (R00278, EC 1.4.3.5). Catalysed by pyridoxamine 5'-phosphate oxidase: pdxH (BARBAKC583_0394).

Reaction sequence 35 (genes listed for only part of it)
Step 1: Sulfur-carrier protein <=> Adenylyl-[sulfur-carrier protein]. Reaction R07459. No gene is listed for this step.
Step 2: Adenylyl-[sulfur-carrier protein] <=> Thiocarboxy-[sulfur-carrier protein]. Reaction R07461. No gene is listed for this step.
Step 3: New starting compound: Glycine <=> Iminoglycine. Glycine + Oxygen <=> Iminoglycine + Hydrogen peroxide (R07463, EC 1.4.3.19). Catalysed by glycine oxidase: BARBAKC583_0445.
Step 4: 1-Deoxy-D-xylulose 5-phosphate + Iminoglycine + Thiocarboxy-[sulfur-carrier protein] <=> 2-[(2R,5Z)-2-Carboxy-4-methylthiazol-5(2H)-ylidene]ethyl phosphate. 1-Deoxy-D-xylulose 5-phosphate + Iminoglycine + Thiocarboxy-[sulfur-carrier protein] <=> 2-[(2R,5Z)-2-Carboxy-4-methylthiazol-5(2H)-ylidene]ethyl phosphate + Sulfur-carrier protein + 2 H2O (R10247, EC 2.8.1.10). Catalysed by thiazole synthase: thiG (BARBAKC583_0443).
Step 5: 2-[(2R,5Z)-2-Carboxy-4-methylthiazol-5(2H)-ylidene]ethyl phosphate <=> 2-(2-Carboxy-4-methylthiazol-5-yl)ethyl phosphate. Reaction R09977. No gene is listed for this step.
Step 6: New starting compound: Aminoimidazole ribotide <=> 4-Amino-2-methyl-5-(phosphooxymethyl)pyrimidine. Aminoimidazole ribotide + S-Adenosyl-L-methionine <=> 4-Amino-2-methyl-5-(phosphooxymethyl)pyrimidine + 5'-Deoxyadenosine + L-Methionine + Formate + CO (R03472, EC 4.1.99.17). Catalysed by phosphomethylpyrimidine synthase: thiC (BARBAKC583_0446).
Step 7: 4-Amino-2-methyl-5-(phosphooxymethyl)pyrimidine <=> 4-Amino-5-hydroxymethyl-2-methylpyrimidine diphosphate. ATP + 4-Amino-2-methyl-5-(phosphooxymethyl)pyrimidine <=> ADP + 4-Amino-5-hydroxymethyl-2-methylpyrimidine diphosphate (R04509, EC 2.7.4.7). Catalysed by hydroxymethylpyrimidine/phosphomethylpyrimidine kinase: thiD (BARBAKC583_0441).
Step 8: 4-Amino-5-hydroxymethyl-2-methylpyrimidine diphosphate + 2-(2-Carboxy-4-methylthiazol-5-yl)ethyl phosphate <=> Thiamin monophosphate. 4-Amino-5-hydroxymethyl-2-methylpyrimidine diphosphate + 2-(2-Carboxy-4-methylthiazol-5-yl)ethyl phosphate <=> Thiamin monophosphate + Diphosphate + CO2 (R10712, EC 2.5.1.3). Catalysed by thiamine-phosphate pyrophosphorylase: BARBAKC583_0155, thiE (BARBAKC583_0442).
Step 9: Thiamin monophosphate <=> Thiamin diphosphate. Reaction R00617. No gene is listed for this step.

Reaction sequence 36 (genes listed for only part of it)
Step 1: D-Ribulose 5-phosphate <=> D-Arabinose 5-phosphate. D-Arabinose 5-phosphate <=> D-Ribulose 5-phosphate (R01530, EC 5.3.1.13). Catalysed by arabinose-5-phosphate isomerase: BARBAKC583_0335.
Step 2: D-Arabinose 5-phosphate <=> 3-Deoxy-D-manno-octulosonate 8-phosphate. 3-Deoxy-D-manno-octulosonate 8-phosphate + Orthophosphate <=> Phosphoenolpyruvate + D-Arabinose 5-phosphate + H2O (R03254, EC 2.5.1.55). Catalysed by 2-dehydro-3-deoxyphosphooctonate aldolase (KDO 8-P synthase): kdsA (BARBAKC583_0531).
Step 3: 3-Deoxy-D-manno-octulosonate 8-phosphate <=> 3-Deoxy-D-manno-octulosonate. Reaction R03350. No gene is listed for this step.
Step 4: 3-Deoxy-D-manno-octulosonate <=> CMP-3-deoxy-D-manno-octulosonate. CTP + 3-Deoxy-D-manno-octulosonate <=> Diphosphate + CMP-3-deoxy-D-manno-octulosonate (R03351, EC 2.7.7.38). Catalysed by 3-deoxy-manno-octulosonate cytidylyltransferase (CMP-KDO synthetase): kdsB (BARBAKC583_1236).

Reaction sequence 37 (genes listed for only part of it)
Step 1: Tetrahydrofolate <=> 5,10-Methylenetetrahydrofolate. 5,10-Methylenetetrahydrofolate + Glycine + H2O <=> Tetrahydrofolate + L-Serine (R00945, EC 2.1.2.1). Catalysed by glycine hydroxymethyltransferase: glyA (BARBAKC583_0629).
Step 2: 5,10-Methylenetetrahydrofolate <=> 5,10-Methenyltetrahydrofolate. 5,10-Methylenetetrahydrofolate + NADP+ <=> 5,10-Methenyltetrahydrofolate + NADPH (R01220, EC 1.5.1.5). Catalysed by methylenetetrahydrofolate dehydrogenase (NADP+) / methenyltetrahydrofolate cyclohydrolase: folD (BARBAKC583_0297).
Step 3: 5,10-Methenyltetrahydrofolate <=> 10-Formyltetrahydrofolate. 5,10-Methenyltetrahydrofolate + H2O <=> 10-Formyltetrahydrofolate + H+ (R01655, EC 3.5.4.9). Catalysed by methylenetetrahydrofolate dehydrogenase (NADP+) / methenyltetrahydrofolate cyclohydrolase: folD.
Step 4: 10-Formyltetrahydrofolate <=> Tetrahydrofolate. Reaction R00943. No gene is listed for this step.

Reaction sequence 38 (genes listed for only part of it)
Step 1: L-Valine <=> 3-Methyl-2-oxobutanoic acid. Reaction R01214 (ilvE), as in step 5 of reaction sequence 26.
Step 2: 3-Methyl-2-oxobutanoic acid <=> 2-Dehydropantoate. 5,10-Methylenetetrahydrofolate + 3-Methyl-2-oxobutanoic acid + H2O <=> Tetrahydrofolate + 2-Dehydropantoate (R01226, EC 2.1.2.11). Catalysed by 3-methyl-2-oxobutanoate hydroxymethyltransferase: panB (BARBAKC583_0477).
Step 3: 2-Dehydropantoate <=> (R)-Pantoate. Reaction R02472. No gene is listed for this step.
Step 4: New starting compound: L-Aspartate <=> beta-Alanine. Reaction R00489. No gene is listed for this step.
Step 5: (R)-Pantoate + beta-Alanine <=> Pantothenate. ATP + (R)-Pantoate + beta-Alanine <=> AMP + Diphosphate + Pantothenate (R02473, EC 6.3.2.1). Catalysed by pantoate--beta-alanine ligase: panC (BARBAKC583_0476).

Reaction sequence 39 (genes listed for only part of it)
Step 1: 5-(2-Hydroxyethyl)-4-methylthiazole <=> 4-Methyl-5-(2-phosphooxyethyl)thiazole. Reaction R04448. No gene is listed for this step.
Step 2: New starting compound: 4-Amino-5-hydroxymethyl-2-methylpyrimidine <=> 4-Amino-2-methyl-5-(phosphooxymethyl)pyrimidine. ATP + 4-Amino-5-hydroxymethyl-2-methylpyrimidine <=> ADP + 4-Amino-2-methyl-5-(phosphooxymethyl)pyrimidine (R03471, EC 2.7.1.49). Catalysed by hydroxymethylpyrimidine/phosphomethylpyrimidine kinase: thiD.
Step 3: 4-Amino-2-methyl-5-(phosphooxymethyl)pyrimidine <=> 4-Amino-5-hydroxymethyl-2-methylpyrimidine diphosphate. Reaction R04509 (thiD), as in step 7 of reaction sequence 35.
Step 4: 4-Amino-5-hydroxymethyl-2-methylpyrimidine diphosphate + 4-Methyl-5-(2-phosphooxyethyl)thiazole <=> Thiamin monophosphate. 4-Amino-5-hydroxymethyl-2-methylpyrimidine diphosphate + 4-Methyl-5-(2-phosphooxyethyl)thiazole <=> Diphosphate + Thiamin monophosphate (R03223, EC 2.5.1.3). Catalysed by thiamine-phosphate pyrophosphorylase: BARBAKC583_0155, thiE.

Reaction sequence 40 (genes listed for only part of it)
Step 1: Dimethylallyl diphosphate + Isopentenyl diphosphate <=> Geranyl diphosphate. Dimethylallyl diphosphate + Isopentenyl diphosphate <=> Diphosphate + Geranyl diphosphate (R01658, EC 2.5.1.1). Catalysed by farnesyl diphosphate synthase: BARBAKC583_0120.
Step 2: Geranyl diphosphate + Isopentenyl diphosphate <=> trans,trans-Farnesyl diphosphate. Geranyl diphosphate + Isopentenyl diphosphate <=> Diphosphate + trans,trans-Farnesyl diphosphate (R02003, EC 2.5.1.10). Catalysed by farnesyl diphosphate synthase: BARBAKC583_0120.
Step 3: trans,trans-Farnesyl diphosphate + Isopentenyl diphosphate <=> Geranylgeranyl diphosphate. Reaction R02061. No gene is listed for this step.

Reaction sequence 41 (genes listed for only part of it)
Step 1: alpha-D-Glucose <=> alpha-D-Glucose 6-phosphate. Reaction R01786 or R02189. No gene is listed for this step.
Step 2: alpha-D-Glucose 6-phosphate <=> D-Glucose 1-phosphate. D-Glucose 1-phosphate <=> alpha-D-Glucose 6-phosphate (R00959, EC 5.4.2.2). Catalysed by phosphoglucomutase: BARBAKC583_1175.
Step 3: D-Glucose 1-phosphate <=> UDP-glucose. UTP + D-Glucose 1-phosphate <=> Diphosphate + UDP-glucose (R00289, EC 2.7.7.9). Catalysed by UTP--glucose-1-phosphate uridylyltransferase: galU (BARBAKC583_0334).

Further reactions
- L-Methionine <=> S-Adenosyl-L-methionine. Orthophosphate + Diphosphate + S-Adenosyl-L-methionine <=> ATP + L-Methionine + H2O (R00177, EC 2.5.1.6). Catalysed by S-adenosylmethionine synthetase: metK (BARBAKC583_1249).
- 5'-Methylthioadenosine <=> S-Methyl-5-thio-D-ribose 1-phosphate. 5'-Methylthioadenosine + Orthophosphate <=> Adenine + S-Methyl-5-thio-D-ribose 1-phosphate (R01402, EC 2.4.2.28). Catalysed by purine-nucleoside/S-methyl-5'-thioadenosine phosphorylase / adenosine deaminase: BARBAKC583_0996.
- Geranylgeranyl diphosphate <=> Prephytoene diphosphate. 2 Geranylgeranyl diphosphate <=> Diphosphate + Prephytoene diphosphate (R02065, EC 2.5.1.32). Catalysed by 15-cis-phytoene synthase: BARBAKC583_0526.
- Prephytoene diphosphate <=> 15-cis-Phytoene. Prephytoene diphosphate <=> Diphosphate + 15-cis-Phytoene (R04218, EC 2.5.1.32). Catalysed by 15-cis-phytoene synthase: BARBAKC583_0526.
- Hydrogenobyrinate a,c diamide <=> Cob(II)yrinate a,c diamide. Hydrogenobyrinate a,c diamide + Cobalt ion + ATP + H2O <=> Cob(II)yrinate a,c diamide + Orthophosphate + ADP + H+ (R05227, EC 6.6.1.2). Catalysed by cobaltochelatase CobS: cobS (BARBAKC583_0080); cobaltochelatase CobT: cobT (BARBAKC583_0079).
- L-Glutamate <=> L-Glutamyl-tRNA(Glu). tRNA(Glu) + L-Glutamate + ATP <=> L-Glutamyl-tRNA(Glu) + Diphosphate + AMP (R05578, EC 6.1.1.17). Catalysed by glutamyl-tRNA synthetase: gltX1 (BARBAKC583_0600), gltX2 (BARBAKC583_0607).
- Guanosine <=> alpha-D-Ribose 1-phosphate. Guanosine + Orthophosphate <=> Guanine + alpha-D-Ribose 1-phosphate (R02147, EC 2.4.2.1). Catalysed by purine-nucleoside/S-methyl-5'-thioadenosine phosphorylase / adenosine deaminase: BARBAKC583_0996.
- Demethylmenaquinol <=> Menaquinol. Demethylmenaquinol + S-Adenosyl-L-methionine <=> Menaquinol + S-Adenosyl-L-homocysteine (R09736, EC 2.1.1.163). Catalysed by demethylmenaquinone methyltransferase / 2-methoxy-6-polyprenyl-1,4-benzoquinol methylase: ubiE.
- Dimethylbenzimidazole <=> N1-(5-Phospho-alpha-D-ribosyl)-5,6-dimethylbenzimidazole. Nicotinate D-ribonucleotide + Dimethylbenzimidazole <=> Nicotinate + N1-(5-Phospho-alpha-D-ribosyl)-5,6-dimethylbenzimidazole + H+ (R04148, EC 2.4.2.21). Catalysed by nicotinate-nucleotide--dimethylbenzimidazole phosphoribosyltransferase: BARBAKC583_0851.
- Nicotinate D-ribonucleotide <=> Deamino-NAD+. ATP + Nicotinate D-ribonucleotide <=> Diphosphate + Deamino-NAD+ (R03005, EC 2.7.7.18). Catalysed by nicotinate-nucleotide adenylyltransferase: nadD (BARBAKC583_0320).
- Deamino-NAD+ <=> NAD+. ATP + Deamino-NAD+ + Ammonia <=> AMP + Diphosphate + NAD+ (R00189, EC 6.3.1.5). Catalysed by NAD+ synthase: nadE (BARBAKC583_0606).
- (Z)-But-2-ene-1,2,3-tricarboxylate <=> (2S,3R)-3-Hydroxybutane-1,2,3-tricarboxylate. (2S,3R)-3-Hydroxybutane-1,2,3-tricarboxylate <=> (Z)-But-2-ene-1,2,3-tricarboxylate + H2O (R04425, EC 4.2.1.99). Catalysed by aconitate hydratase A / 2-methylisocitrate dehydratase: acnA.
- L-Leucine <=> 4-Methyl-2-oxopentanoate. L-Leucine + 2-Oxoglutarate <=> 4-Methyl-2-oxopentanoate + L-Glutamate (R01090, EC 2.6.1.42). Catalysed by branched-chain amino acid aminotransferase: ilvE.
- Oxaloacetate <=> L-Aspartate. L-Aspartate + 2-Oxoglutarate <=> Oxaloacetate + L-Glutamate (R00355, EC 2.6.1.1). Catalysed by aspartate aminotransferase: aatA (BARBAKC583_0979).
- Anthraniloyl-CoA <=> 2-Methylquinolin-4-ol. Anthraniloyl-CoA + 2 Malonyl-CoA <=> 2-Methylquinolin-4-ol + 3 CO2 + 3 CoA (R12049, EC 2.3.1.-). Catalysed by acyl carrier protein: acpP (BARBAKC583_0498).
- Acetate <=> Acetyl-CoA. ATP + Acetate + CoA <=> AMP + Diphosphate + Acetyl-CoA (R00235, EC 6.2.1.1). Catalysed by acetyl-CoA synthetase: acsA (BARBAKC583_0101).
- Adenosine <=> Inosine. Adenosine + H2O <=> Inosine + Ammonia (R01560, EC 3.5.4.4). Catalysed by purine-nucleoside/S-methyl-5'-thioadenosine phosphorylase / adenosine deaminase: BARBAKC583_0996.
- Inosine <=> Hypoxanthine. Inosine + Orthophosphate <=> Hypoxanthine + alpha-D-Ribose 1-phosphate (R01863, EC 2.4.2.1). Catalysed by purine-nucleoside/S-methyl-5'-thioadenosine phosphorylase / adenosine deaminase: BARBAKC583_0996.
- Thiamine <=> Thiamin diphosphate. ATP + Thiamine <=> AMP + Thiamin diphosphate (R00619, EC 2.7.6.2). Catalysed by thiamine pyrophosphokinase: thiN (BARBAKC583_0128).
- 2-trans,6-trans-Farnesal <=> Farnesoic acid. 2-trans,6-trans-Farnesal + NAD+ + H2O <=> Farnesoic acid + NADH + H+ (R08146, EC 1.2.1.3). Catalysed by aldehyde dehydrogenase (NAD+): BARBAKC583_0289.
- Ammonia <=> L-Glutamine. ATP + L-Glutamate + Ammonia <=> ADP + Orthophosphate + L-Glutamine (R00253, EC 6.3.1.2). Catalysed by glutamine synthetase: BARBAKC583_0295, glnA (BARBAKC583_0733).
- (2R)-3-Sulfolactate <=> 3-Sulfopyruvate. (2R)-3-Sulfolactate + NAD+ <=> 3-Sulfopyruvate + NADH + H+ (R07136, EC 1.1.1.37). Catalysed by malate dehydrogenase: mdh.
- L-Tyrosine <=> 3-(4-Hydroxyphenyl)pyruvate. L-Tyrosine + 2-Oxoglutarate <=> 3-(4-Hydroxyphenyl)pyruvate + L-Glutamate (R00734, EC 2.6.1.1). Catalysed by aspartate aminotransferase: aatA.
- 3-Aminopropanal <=> beta-Alanine. 3-Aminopropanal + NAD+ + H2O <=> beta-Alanine + NADH + H+ (R00904, EC 1.2.1.3). Catalysed by aldehyde dehydrogenase (NAD+): BARBAKC583_0289.
- 1D-myo-Inositol 3-phosphate <=> myo-Inositol. 1D-myo-Inositol 3-phosphate + H2O <=> myo-Inositol + Orthophosphate (R01187, EC 3.1.3.25). Catalysed by myo-inositol-1(or 4)-monophosphatase: BARBAKC583_0159.
- N4-Acetylaminobutanal <=> 4-Acetamidobutanoate. N4-Acetylaminobutanal + NAD+ + H2O <=> 4-Acetamidobutanoate + NADH + H+ (R05050, EC 1.2.1.3). Catalysed by aldehyde dehydrogenase (NAD+): BARBAKC583_0289.
- gamma-L-Glutamylputrescine <=> gamma-Glutamyl-gamma-aminobutyraldehyde. gamma-L-Glutamylputrescine + H2O + Oxygen <=> gamma-Glutamyl-gamma-aminobutyraldehyde + Ammonia + Hydrogen peroxide (R07415, EC 1.4.3.-). Catalysed by gamma-glutamylputrescine oxidase: BARBAKC583_0296.
- 1-Acyl-sn-glycerol 3-phosphate <=> Phosphatidate. Phosphatidate + CoA <=> 1-Acyl-sn-glycerol 3-phosphate + Acyl-CoA (R02241, EC 2.3.1.51). Catalysed by 1-acyl-sn-glycerol-3-phosphate acyltransferase: BARBAKC583_0043.
- 2,5-Dioxopentanoate <=> 2-Oxoglutarate. 2,5-Dioxopentanoate + NADP+ + H2O <=> 2-Oxoglutarate + NADPH + H+ (R00264, EC 1.2.1.3). Catalysed by aldehyde dehydrogenase (NAD+): BARBAKC583_0289.
- (S)-1-Pyrroline-5-carboxylate <=> L-Proline. L-Proline + NAD+ <=> (S)-1-Pyrroline-5-carboxylate + NADH + H+ (R01248, EC 1.5.1.2). Catalysed by pyrroline-5-carboxylate reductase: BARBAKC583_1041.
- N-Acetylmuramate <=> N-Acetylmuramic acid alpha-1-phosphate. N-Acetylmuramate + ATP <=> N-Acetylmuramic acid alpha-1-phosphate + ADP (R11024, EC 2.7.1.221). Catalysed by N-acetylmuramate 1-kinase: BARBAKC583_1355.
- 3-Phosphonooxypyruvate <=> O-Phospho-L-serine. O-Phospho-L-serine + 2-Oxoglutarate <=> 3-Phosphonooxypyruvate + L-Glutamate (R04173, EC 2.6.1.52). Catalysed by phosphoserine aminotransferase: BARBAKC583_0271.
- Phenylpyruvate <=> L-Phenylalanine. L-Phenylalanine + 2-Oxoglutarate <=> Phenylpyruvate + L-Glutamate (R00694, EC 2.6.1.1). Catalysed by aspartate aminotransferase: aatA.
- L-Ornithine <=> Putrescine. L-Ornithine <=> Putrescine + CO2 (R00670, EC 4.1.1.17). Catalysed by ornithine decarboxylase: BARBAKC583_1090.
- D-Glucose 1-phosphate <=> D-Glucose 6-phosphate (R08639, EC 5.4.2.2). Catalysed by phosphoglucomutase: BARBAKC583_1175.
- Ubiquinone + NADH + H+ => Ubiquinol + NAD+. Ubiquinone + NADH + H+ + 4 H+ <=> Ubiquinol + NAD+ + 4 H+ (R11945, EC 7.1.1.2). Catalysed by NADH-quinone oxidoreductase subunit A: nuoA (BARBAKC583_0778); NADH-quinone oxidoreductase subunit B: nuoB (BARBAKC583_0779); NADH-quinone oxidoreductase subunit C: nuoC (BARBAKC583_0780); NADH-quinone oxidoreductase subunit D: nuoD (BARBAKC583_0781); NADH-quinone oxidoreductase subunit E: nuoE (BARBAKC583_0782); NADH-quinone oxidoreductase subunit F: nuoF (BARBAKC583_0783); NADH-quinone oxidoreductase subunit G: nuoG (BARBAKC583_0784); NADH-quinone oxidoreductase subunit H: nuoH (BARBAKC583_0785); NADH-quinone oxidoreductase subunit I: nuoI (BARBAKC583_0786); NADH-quinone oxidoreductase subunit J: nuoJ (BARBAKC583_0787); NADH-quinone oxidoreductase subunit K: nuoK (BARBAKC583_0788); NADH-quinone oxidoreductase subunit L: nuoL (BARBAKC583_0789); NADH-quinone oxidoreductase subunit M: nuoM (BARBAKC583_0790); NADH-quinone oxidoreductase subunit N: nuoN (BARBAKC583_0791).
- D-Ribose 5-phosphate <=> 5-Phospho-alpha-D-ribose 1-diphosphate. ATP + D-Ribose 5-phosphate <=> AMP + 5-Phospho-alpha-D-ribose 1-diphosphate (R01049, EC 2.7.6.1). Catalysed by ribose-phosphate pyrophosphokinase: prs (BARBAKC583_0998).
- 2-Oxoadipate <=> Glutaryl-CoA. 2-Oxoadipate + CoA + NAD+ <=> Glutaryl-CoA + CO2 + NADH + H+ (R01933, EC 1.2.1.-). Catalysed by dihydrolipoyl dehydrogenase: lpdA1, lpdA2; 2-oxoglutarate dehydrogenase E2 component (dihydrolipoamide succinyltransferase): sucB.
- Malonyl-[acyl-carrier protein] + Hexadecanoyl-[acp] <=> 3-Oxostearoyl-[acp]. Hexadecanoyl-[acp] + Malonyl-[acyl-carrier protein] <=> 3-Oxostearoyl-[acp] + Acyl-carrier protein + CO2 (R07762, EC 2.3.1.179, 2.3.1.41). Catalysed by 3-oxoacyl-[acyl-carrier-protein] synthase I: BARBAKC583_1269; 3-oxoacyl-[acyl-carrier-protein] synthase II: fabF, BARBAKC583_0619.
- 3-Oxostearoyl-[acp] <=> (3R)-3-Hydroxyoctadecanoyl-[acyl-carrier protein]. 3-Oxostearoyl-[acp] + NADPH + H+ <=> (3R)-3-Hydroxyoctadecanoyl-[acyl-carrier protein] + NADP+ (R07763, EC 1.1.1.100). Catalysed by 3-oxoacyl-[acyl-carrier protein] reductase: fabG.
- (3R)-3-Hydroxyoctadecanoyl-[acyl-carrier protein] <=> (2E)-Octadecenoyl-[acp]. (3R)-3-Hydroxyoctadecanoyl-[acyl-carrier protein] <=> (2E)-Octadecenoyl-[acp] + H2O (R07764, EC 2.3.1.-, 4.2.1.-). Catalysed by 3-hydroxyacyl-[acyl-carrier-protein] dehydratase: fabZ.
- (2E)-Octadecenoyl-[acp] <=> Octadecanoyl-[acyl-carrier protein]. (2E)-Octadecenoyl-[acp] + NADH + H+ <=> Octadecanoyl-[acyl-carrier protein] + NAD+ (R07765, EC 1.3.1.9). Catalysed by enoyl-[acyl-carrier protein] reductase I: BARBAKC583_0396, BARBAKC583_1270.
- CoA <=> Acyl-carrier protein. CoA + Apo-[acyl-carrier protein] <=> Adenosine 3',5'-bisphosphate + Acyl-carrier protein (R01625, EC 2.7.8.7). Catalysed by holo-[acyl-carrier protein] synthase: acpS (BARBAKC583_0471).
- L-Glutamate <=> L-Glutamine. L-Glutamine + H2O <=> L-Glutamate + Ammonia (R00256, EC 3.5.1.2, 6.3.5.5). Catalysed by carbamoyl-phosphate synthase large subunit: carB; carbamoyl-phosphate synthase small subunit: carA; phosphoribosylformylglycinamidine synthase subunit PurQ / glutaminase: purQ.
- L-Glutamate <=> D-Glutamate (R00260, EC 5.1.1.3). Catalysed by glutamate racemase: murI (BARBAKC583_0827).
- 2-Oxoglutarate <=> L-Glutamate. L-Glutamate + NAD+ + H2O <=> 2-Oxoglutarate + Ammonia + NADH + H+ (R00243, EC 1.4.1.2). Catalysed by glutamate dehydrogenase: BARBAKC583_0066.
- (4R)-4-Hydroxy-2-oxoglutarate <=> L-erythro-4-Hydroxyglutamate. L-erythro-4-Hydroxyglutamate + 2-Oxoglutarate <=> (4R)-4-Hydroxy-2-oxoglutarate + L-Glutamate (R05052, EC 2.6.1.1). Catalysed by aspartate aminotransferase: aatA.
- Acetate <=> Acetyl adenylate. ATP + Acetate <=> Diphosphate + Acetyl adenylate (R00316, EC 6.2.1.1). Catalysed by acetyl-CoA synthetase: acsA.
- Acetyl adenylate <=> Acetyl-CoA. Acetyl adenylate + CoA <=> AMP + Acetyl-CoA (R00236, EC 6.2.1.1). Catalysed by acetyl-CoA synthetase: acsA.
- Acetaldehyde <=> Acetate. Acetaldehyde + NAD+ + H2O <=> Acetate + NADH + H+ (R00710, EC 1.2.1.3). Catalysed by aldehyde dehydrogenase (NAD+): BARBAKC583_0289.
- alpha-D-Ribose 1,2-cyclic phosphate 5-phosphate <=> D-Ribose 1,5-bisphosphate. alpha-D-Ribose 1,2-cyclic phosphate 5-phosphate + H2O <=> D-Ribose 1,5-bisphosphate (R10205, EC 3.1.4.55). Catalysed by phosphoribosyl 1,2-cyclic phosphate phosphodiesterase: BARBAKC583_0818.

Name of this pathway: Metabolic pathways - Bartonella bacilliformis
KEGG pathway bbk01100
